Path2Models BMID000000140882: Glycerolipid metabolism
Organism: Streptococcus pyogenes serotype M1 (strain ATCC BAA-947 / MGAS5005)
11 reactions and 17 genes.
The model assigns no subsystems; reactions are grouped by the KEGG pathway of their KEGG reaction, so a group may be only a fragment of its pathway. Arrows are two-way because the pipeline did not curate directions.

- H(+) + 3-phospho-D-glycerate + ADP ⇌ D-glycerate + ATP in the intracellular. ATP:(R)-glycerate 3-phosphotransferase (EC 2.7.1.31), encoded by M5005_Spy_1620 or MetaCyc_GHFC_1699_MONOMER. KEGG R01514.
- H(+) + UDP + 3-D-Glucosyl-1,2-diacylglycerol ⇌ UDP-D-glucose(2-) + 1,2-diacyl-sn-glycerol in the intracellular. UDPglucose:1,2-diacylglycerol 3-D-glucosyltransferase (EC 2.4.1.157), encoded by M5005_Spy_0426. KEGG R02689.
- H(+) + a 1,2-diacylglycerol-3-phosphate + ADP ⇌ ATP + 1,2-diacyl-sn-glycerol in the intracellular. ATP:1,2-diacylglycerol 3-phosphotransferase (EC 2.7.1.107), encoded by M5005_Spy_0389 or MetaCyc_GHFC_444_MONOMER. KEGG R02240.
- 1,2-diacyl-sn-glycerol + phosphate ⇌ a 1,2-diacylglycerol-3-phosphate + H2O in the intracellular. 1,2-diacyl-sn-glycerol 3-phosphate phosphohydrolase (EC 3.1.3.4, 3.1.3.81), encoded by M5005_Spy_0389. KEGG R02239.
- a 1,2-diacylglycerol-3-phosphate + CoA ⇌ 1-acyl-sn-glycerol 3-phosphate + acyl-CoA in the intracellular. acyl-CoA:1-acyl-sn-glycerol-3-phosphate 2-O-acyltransferase (EC 2.3.1.51), encoded by M5005_Spy_1149 or MetaCyc_GHFC_1208_MONOMER. KEGG R02241.
- CoA + 1-acyl-sn-glycerol 3-phosphate ⇌ acyl-CoA + sn-glycerol 3-phosphate(2-) in the intracellular. acyl-CoA:sn-glycerol-3-phosphate 1-O-acyltransferase (EC 2.3.1.15), encoded by M5005_Spy_0020 or M5005_Spy_0710 or MetaCyc_GHFC_54_MONOMER or MetaCyc_GHFC_766_MONOMER. KEGG R00851.
- H(+) + sn-glycerol 3-phosphate(2-) + ADP ⇌ ATP + alditol in the intracellular. ATP:glycerol 3-phosphotransferase (EC 2.7.1.30), encoded by M5005_Spy_1381 or MetaCyc_GHFC_1452_MONOMER. KEGG R00847.
- H(+) + NADH(2-) + glycerone ⇌ NAD(+) + alditol in the intracellular. glycerol:NAD+ 2-oxidoreductase (EC 1.1.1.1, 1.1.1.14, 1.1.1.287, 1.1.1.6, 1.1.99.22), encoded by M5005_Spy_1741 or MetaCyc_GHFC_1821_MONOMER. KEGG R01034.
- H(+) + glycerone + NADPH ⇌ NADP(+) + alditol in the intracellular. glycerol:NADP+ 2-oxidoreductase (glycerone-forming) (EC 1.1.1.-, 1.1.1.156), encoded by M5005_Spy_1741. KEGG R01039.
- H2O + sn-glycerol 3-phosphate(2-) ⇌ alditol + phosphate in the intracellular. sn-glycerol-3-phosphate phosphohydrolase (EC 3.1.3.21), encoded by M5005_Spy_1381. KEGG R00841.
- H(+) + ADP + glycerone phosphate ⇌ ATP + glycerone in the intracellular. ATP:glycerone phosphotransferase (EC 2.7.1.29), encoded by M5005_Spy_0431 or MetaCyc_GHFC_486_MONOMER. KEGG R01011.

Genes: M5005_Spy_1620, MetaCyc_GHFC_1699_MONOMER, M5005_Spy_0426, M5005_Spy_1149, MetaCyc_GHFC_1208_MONOMER, M5005_Spy_0020, M5005_Spy_0710, MetaCyc_GHFC_54_MONOMER, MetaCyc_GHFC_766_MONOMER, M5005_Spy_0431, MetaCyc_GHFC_486_MONOMER, M5005_Spy_1381, MetaCyc_GHFC_1452_MONOMER, M5005_Spy_1741, MetaCyc_GHFC_1821_MONOMER, M5005_Spy_0389, MetaCyc_GHFC_444_MONOMER